One subsystem of curated_model_2017_09_19_13:24:49 (gulermalaria/iPfal17_curation), a genome-scale metabolic model of an organism or community that the file does not name: 5 reactions and 4 genes.
The model file names no subsystems; reactions are grouped by the subsystem or pathway that their identifiers have in BiGG, VMH, KEGG or MetaCyc, so a group may be only a fragment of its pathway.

reaction | equation | compartment | EC | gene rule | PMID
glutamine-fructose-6-phosphate transaminase (isomerizing) | D Fructose 6 phosphate + L_Glutamine -> D Glucosamine 6 phosphate + L_Glutamate | cytoplasm | 2.6.1.16 | PF10_0245 | -
UDP-N-acetylglucosamine diphosphorylase | N Acetyl D glucosamine 1 phosphate + H + UTP -> Diphosphate + UDP N acetyl D glucosamine | cytoplasm | 2.7.7.23 | MAL13P1_218 | -
GDP-mannose 4,6-dehydratase | GDP D mannose -> GDP 4 dehydro 6 deoxy D mannose + H2O | cytoplasm | 4.2.1.47 | PF08_0077 | -
inositol-phosphate phosphatase | H2O + 1D myo Inositol 1 phosphate -> myo_Inositol + Phosphate | cytoplasm | 3.1.3.25 | - | -
UTP-glucose-1-phosphate uridylyltransferase (irreversible) | D Glucose 1 phosphate + H + UTP -> Diphosphate + UDPglucose | cytoplasm | 2.7.7.64, 2.7.7.9 | MAL13P1_218 or PFE0875c | -

Genes: PF10_0245, MAL13P1_218, PF08_0077, PFE0875c

Subsystem: Cell Envelope Biosynthesis